One subsystem of bin14.mdl (vicru93/Community-scale-metabolic-modelling-in-AD), a genome-scale metabolic model of an organism or community that the file does not name: 13 reactions and 18 genes.
The model file names no subsystems; reactions are grouped by the subsystem or pathway that their identifiers have in BiGG, VMH, KEGG or MetaCyc, so a group may be only a fragment of its pathway.

reaction | equation | compartment | EC | gene rule | PMID
ATP:pantothenate 4'-phosphotransferase | ATP + PAN -> ADP + H+ + 4-phosphopantothenate | cytosol | 2.7.1.33 | bin14.fa_assembly.RAST.CDS.513_mRNA and bin14.fa_assembly.RAST.CDS.513 | -
(R)-4'-Phosphopantothenate:L-cysteine ligase | CTP + L-Cysteine + 4-phosphopantothenate -> PPi + CMP + 2 H+ + (R)-4'-Phosphopantothenoyl-L-cysteine | cytosol | 6.3.2.5 | bin14.fa_assembly.RAST.CDS.1894 | -
N-[(R)-4'-Phosphopantothenoyl]-L-cysteine carboxy-lyase | H+ + (R)-4'-Phosphopantothenoyl-L-cysteine -> CO2 + Phosphopantetheine | cytosol | 4.1.1.36 | bin14.fa_assembly.RAST.CDS.1894 | -
ATP:pantetheine-4'-phosphate adenylyltransferase | ATP + Phosphopantetheine -> PPi + Dephospho-CoA | cytosol | 2.7.7.3 | bin14.fa_assembly.RAST.CDS.1380 and bin14.fa_assembly.RAST.CDS.1380_mRNA | -
ATP:dephospho-CoA 3'-phosphotransferase | ATP + Dephospho-CoA -> ADP + CoA + H+ | cytosol | 2.7.1.24 | bin14.fa_assembly.RAST.CDS.898 and bin14.fa_assembly.RAST.CDS.898_mRNA | -
(R)-4'-Phosphopantothenate:L-cysteine ligase | ATP + L-Cysteine + 4-phosphopantothenate -> PPi + AMP + 2 H+ + (R)-4'-Phosphopantothenoyl-L-cysteine | cytosol | 6.3.2.5, 6.3.2.51 | bin14.fa_assembly.RAST.CDS.1894 | -
ATP:pantothenate 4'-phosphotransferase | ATP + N-Pantothenoylcysteine -> ADP + H+ + (R)-4'-Phosphopantothenoyl-L-cysteine | cytosol | 2.7.1.33 | bin14.fa_assembly.RAST.CDS.513_mRNA and bin14.fa_assembly.RAST.CDS.513 | -
ATP:pantothenate 4'-phosphotransferase | ATP + Pantetheine -> ADP + H+ + Phosphopantetheine | cytosol | 2.7.1.33, 2.7.1.34 | bin14.fa_assembly.RAST.CDS.513_mRNA and bin14.fa_assembly.RAST.CDS.513 | -
2,3-Dihydroxy-3-methylbutanoate:NADP+ oxidoreductase (isomerizing) | NADPH + H+ + ALCTT <-> NADP + 2,3-Dihydroxy-isovalerate | cytosol | 1.1.1.86 | bin14.fa_assembly.RAST.CDS.565 | -
2,3-Dihydroxy-3-methylbutanoate hydro-lyase | 2,3-Dihydroxy-isovalerate -> H2O + 3-Methyl-2-oxobutanoate | cytosol | 4.2.1.9 | bin14.fa_assembly.RAST.CDS.1534_mRNA and bin14.fa_assembly.RAST.CDS.1534 | -
5,10-Methylenetetrahydrofolate:3-methyl-2-oxobutanoate hydroxymethyltransferase | H2O + 3-Methyl-2-oxobutanoate + 5-10-Methylenetetrahydrofolate <-> Tetrahydrofolate + 2-Dehydropantoate | cytosol | 2.1.2.11 | bin14.fa_assembly.RAST.CDS.2054_mRNA and bin14.fa_assembly.RAST.CDS.2054 and bin14.fa_assembly.RAST.CDS.2053_mRNA and bin14.fa_assembly.RAST.CDS.2053 | -
[Acyl-carrier-protein] 4'-pantetheine-phosphohydrolase | H2O + ACP -> 2 H+ + Phosphopantetheine + apo-ACP | cytosol | 3.1.4.14 | bin14.fa_assembly.RAST.CDS.1880_mRNA and bin14.fa_assembly.RAST.CDS.1023 and bin14.fa_assembly.RAST.CDS.1023_mRNA and bin14.fa_assembly.RAST.CDS.1880 | -
CoA:apo-[acyl-carrier-protein] pantetheinephosphotransferase | CoA + apo-ACP -> Adenosine 3-5-bisphosphate + ACP | cytosol | 2.7.8.7, 2.7.8.- | - | -

Genes: bin14.fa_assembly.RAST.CDS.1894, bin14.fa_assembly.RAST.CDS.1534_mRNA, bin14.fa_assembly.RAST.CDS.1534, bin14.fa_assembly.RAST.CDS.898, bin14.fa_assembly.RAST.CDS.898_mRNA, bin14.fa_assembly.RAST.CDS.1380, bin14.fa_assembly.RAST.CDS.1380_mRNA, bin14.fa_assembly.RAST.CDS.1880_mRNA, bin14.fa_assembly.RAST.CDS.1023, bin14.fa_assembly.RAST.CDS.1023_mRNA, bin14.fa_assembly.RAST.CDS.1880, bin14.fa_assembly.RAST.CDS.513_mRNA, bin14.fa_assembly.RAST.CDS.513, bin14.fa_assembly.RAST.CDS.2054_mRNA, bin14.fa_assembly.RAST.CDS.2054, bin14.fa_assembly.RAST.CDS.2053_mRNA, bin14.fa_assembly.RAST.CDS.2053, bin14.fa_assembly.RAST.CDS.565

Subsystem: Pantothenate and CoA biosynthesis